Cardiolipin Biosynthesis CL(i-13:0/i-14:0/i-20:0/a-25:0) (SMP0057796, PW058721)

Organism: Homo sapiens
Category: Disease

Summary:
Cardiolipin (CL) is an important component of the inner mitochondrial membrane where it constitutes about 20% of the total lipid composition. It is essential for the optimal function of numerous enzymes that are involved in mitochondrial energy metabolism. (Wikipedia) Cardiolipin biosynthesis occurs mainly in the mitochondria, but there also exists an alternative synthesis route for CDP-diacylglycerol that takes place in the endoplasmic reticulum. This second route may supplement this pathway. All membrane-localized enzymes are coloured dark green in the image. First, dihydroxyacetone phosphate (or glycerone phosphate) from glycolysis is used by the cytosolic enzyme glycerol-3-phosphate dehydrogenase [NAD(+)] to synthesize sn-glycerol 3-phosphate. Second, the mitochondrial outer membrane enzyme glycerol-3-phosphate acyltransferase esterifies an acyl-group to the sn-1 position of sn-glycerol 3-phosphate to form 1-acyl-sn-glycerol 3-phosphate (lysophosphatidic acid or LPA). Third, the enzyme 1-acyl-sn-glycerol-3-phosphate acyltransferase converts LPA into phosphatidic acid (PA or 1,2-diacyl-sn-glycerol 3-phosphate) by esterifying an acyl-group to the sn-2 position of the glycerol backbone. PA is then transferred to the inner mitochondrial membrane to continue cardiolipin synthesis. Fourth, magnesium-dependent phosphatidate cytidylyltransferase catalyzes the conversion of PA into CDP-diacylglycerol. Fifth, CDP-diacylglycerol--glycerol-3-phosphate 3-phosphatidyltransferase synthesizes phosphatidylglycerophosphate (PGP). Sixth, phosphatidylglycerophosphatase and protein-tyrosine phosphatase dephosphorylates PGP to form phosphatidylglycerol (PG). Last, cardiolipin synthase catalyzes the synthesis of cardiolipin by transferring a phosphatidyl group from a second CDP-diacylglycerol to PG. It requires a divalent metal cation cofactor. Newly synthesized cardiolipins undergo remodeling, a process carried out by the enzyme tafazzin. A mutated tafazzin gene disrupts this post-synthetic remodeling and causes Barth syndrome (BTHS), an X-linked human disease (PMID: 16973164). BTHS patients seem to lack acyl specificity and consequently, many potential cardiolipin species can exist (PMID: 16226238).

Reactions:
1. NADH + Dihydroxyacetone phosphate + Hydrogen Ion => NAD + Glycerol 3-phosphate; catalyst: Glycerol-3-phosphate dehydrogenase [NAD(+)], cytoplasmic (GPD1)
2. Isotridecanoyl-CoA + Glycerol 3-phosphate => Coenzyme A + LPA(i-13:0/0:0); catalyst: Glycerol-3-phosphate acyltransferase 1, mitochondrial (GPAM)
3. LPA(i-13:0/0:0) + Isotetradecanoyl-CoA => Coenzyme A + PA(i-13:0/i-14:0); catalyst: 1-acyl-sn-glycerol-3-phosphate acyltransferase epsilon (AGPAT5)
4. Cytidine triphosphate + PA(i-13:0/i-14:0) => CDP-DG(i-13:0/i-14:0) + Pyrophosphate; catalyst: Phosphatidate cytidylyltransferase 2 (CDS2); EC 2.7.7.41
5. CDP-DG(i-13:0/i-14:0) + Glycerol 3-phosphate => Cytidine monophosphate + PGP(i-13:0/i-14:0); catalyst: CDP-diacylglycerol--glycerol-3-phosphate 3-phosphatidyltransferase, mitochondrial (PGS1); EC 2.7.8.5
6. Water + PGP(i-13:0/i-14:0) => Phosphate + PG(i-13:0/i-14:0); catalyst: Phosphatidylglycerophosphatase and protein-tyrosine phosphatase 1 (PTPMT1)
7. CDP-DG(i-20:0/a-25:0) + PG(i-13:0/i-14:0) => Cytidine monophosphate + CL(i-13:0/i-14:0/i-20:0/a-25:0); catalyst: Cardiolipin synthase (CRLS1)

Linked pathways:
Glycolysis via Dihydroxyacetone phosphate

Proteins:
Phosphatidate cytidylyltransferase 2 (CDS2, O95674); Cardiolipin synthase (CRLS1, Q9UJA2); CDP-diacylglycerol--glycerol-3-phosphate 3-phosphatidyltransferase, mitochondrial (PGS1, Q32NB8); Glycerol-3-phosphate acyltransferase 1, mitochondrial (GPAM, Q9HCL2); Glycerol-3-phosphate dehydrogenase [NAD(+)], cytoplasmic (GPD1, P21695); Phosphatidylglycerophosphatase and protein-tyrosine phosphatase 1 (PTPMT1, Q8WUK0); 1-acyl-sn-glycerol-3-phosphate acyltransferase epsilon (AGPAT5, Q9NUQ2)

Metabolites:
CDP-DG(i-13:0/i-14:0); CDP-DG(i-20:0/a-25:0); CL(i-13:0/i-14:0/i-20:0/a-25:0); Coenzyme A; Cytidine monophosphate; Cytidine triphosphate; Dihydroxyacetone phosphate; Glycerol 3-phosphate; Hydrogen Ion; Isotetradecanoyl-CoA; Isotridecanoyl-CoA; LPA(i-13:0/0:0); NAD; NADH; PA(i-13:0/i-14:0); PG(i-13:0/i-14:0); PGP(i-13:0/i-14:0); Phosphate; Pyrophosphate; Water

References:
PMID 16678169, PMID 21173190, PMID 22409430, PMID 18238778, PMID 16460752, PMID 24549054, PMID 7772607, PMID 14702039, PMID 17974005